Lipoic Acid Metabolism (SMP0385359)

Organism: Pseudomonas alcaliphila 34
Category: Metabolite Pathway / Metabolic
Propagated by homology from SMP0000793

Description:
Lipoic acid metabolism starts with caprylic acid being introduced into the cytoplasm, however, no transporter has been identified yet. i) Once caprylic acid is in the cytoplasm, it can react with a holo-acp through an ATP-driven 2-acylglycerophosphoethanolamine acyltransferase/acyl-ACP synthetase resulting in pyrophosphate, AMP, and octanoyl-[acp]. The latter compound can also be obtained from palmitate biosynthesis. ii) Octanoyl-acp then interacts with a lipoyl-carrier protein L-lysine through an octanoyltransferase resulting in a hydrogen ion, a holo-acyl-acp, and an N6-(octanoyl)lysine. iii) N6-(octanoyl)lysine reacts with an S-adenosylmethionine, a sulfurated[sulfur carrier], and a reduced ferredoxin through a lipoate-protein ligase A, resulting in a 5-deoxyadenosine, an L-methionine, an unsulfurated [sulfur carrier], oxidized ferredoxin, and protein N6-(octanoyl)lysine. Caprylic acid can also interact with ATP and a lipoyl-carrier protein-L-lysine through a lipoate-protein ligase A resulting in an AMP, pyrophosphate, hydrogen ion, and protein N6-(octanoyl)lysine. The latter compound reacts with an S-adenosylmethionine, a sulfurated[sulfur carrier] and a reduced ferredoxin through a lipoate-protein ligase A, resulting in a 5-deoxyadenosine, an L-methionine, an unsulfurated [sulfur carrier], oxidized ferredoxin, and a protein N6-(octanoyl)lysine. R-Lipoic acid can be absorbed from the environment, as seen in studies by Morris TW. In this pathway, the lipoyl-protein ligase LplA utilizes pre-existing lipoate that has been imported from outside the cell, and thus catalyzes a salvage pathway. Lipoic acid interacts with ATP and hydrogen ion through a lipoyl-protein ligase A, resulting in a pyrophosphate and a lipoyl-AMP (lipoyl-adenylate). This compound then interacts with a lipoyl-carrier protein-L-lysine through a lipoate-protein ligase A resulting in an AMP, a hydrogen ion, and a protein N6-(lipoyl) lysine. It has been suggested that the conversion of octanoylated-domains into lipoylated ones described in this pathway may be a type of a repair pathway, activated only if the other lipoate biosynthetic pathways are malfunctioning.